2-methylcitrate cycle I in Acutalibacter muris
Subsystem of KB18 (AGStecher/OMM12-Resource), a genome-scale metabolic model of Acutalibacter muris. It holds 4 reactions and 1 gene.

- ATP + CoA + Propionate → H+ + AMP + PPi + Propionyl-CoA in the cytosol. Propanoate:CoA ligase (AMP-forming) (EC 6.2.1.17), no gene assigned.
- ATP + Propionate → PPi + Propionyladenylate in the cytosol. ATP:propanoate adenylyltransferase (EC 6.2.1.17), no gene assigned.
- CoA + Propionyladenylate → H+ + AMP + Propionyl-CoA in the cytosol. Propionyladenylate:CoA propionyltransferase (EC 6.2.1.17), no gene assigned.
- Methylisocitrate ⇌ H2O + cis-2-Methylaconitate in the cytosol. (2S,3R)-3-Hydroxybutane-1,2,3-tricarboxylate hydro-lyase (EC 4.2.1.99), encoded by QQR29355_1.